One subsystem of Path2Models BMID000000142837, a genome-scale metabolic model of Chlamydia trachomatis L2b/Ams4: 5 reactions and 3 genes.
The model assigns no subsystems; reactions are grouped by the KEGG pathway of their KEGG reaction, so a group may be only a fragment of its pathway. Arrows are two-way because the pipeline did not curate directions.

1. Hydrogen selenide:NADP+ oxidoreductase, EC 1.8.1.2, 1.8.1.9
   2 H(+) + 3 H2O + 3 NADP(+) + hydrogen selenide <=> 5 H(+) + selenous acid + 3 NADPH  (intracellular)
   Genes: L2BAMS4_00100

2. Selenomethionine:tRNAMet ligase (AMP-forming), EC 6.1.1.10
   diphosphate(3-) + AMP + Sem-tRNA(Met) <=> L-selenomethionine + ATP + tRNA(Met)  (intracellular)
   Genes: L2BAMS4_00034

3. L-selenocysteine selenide-lyase (L-alanine-forming), EC 4.4.1.16
   H(+) + L-alanine zwitterion + an oxidized electron acceptor + hydrogen selenide <=> AH2 + L-selenocysteine zwitterion  (intracellular)
   Genes: L2BAMS4_00726

4. Se-methyl-L-selenocysteine methaneselenol-lyase (deaminating; pyruvate-forming), EC 4.4.1.16
   H2O + Se-methyl-L-selenocysteine zwitterion <=> NH4(+) + pyruvate + methylselenol  (intracellular)
   Genes: L2BAMS4_00726

5. methaneselenol:NADP+ oxidoreductase, EC 1.8.1.9
   2 H2O + 2 NADP(+) + methylselenol <=> 2 H(+) + Methylselenic acid + 2 NADPH  (intracellular)
   Genes: L2BAMS4_00100

Genes: L2BAMS4_00100, L2BAMS4_00034, L2BAMS4_00726

Subsystem: Selenocompound metabolism